Urea cycle in Dorea nov ERR2230118
Subsystem of AGORA2 Dorea nov ERR2230118, a genome-scale metabolic model of Dorea nov ERR2230118, version 2.01. It holds 4 reactions and 3 genes.

1. N-acetylglutamate synthase, EC 2.3.1.1
   Acetyl-CoA + L-glutamate => N-acetyl-L-glutamate(2-) + CoA + H+  (cytosol)
   Genes: ERR2230118.contigs.RAST.CDS.1978
   MetaNetX MNXR30582

2. N-acetyl-g-glutamyl-phosphate reductase, EC 1.2.1.38
   2-acetamido-5-oxopentanoate + NADP+ + phosphate <=> N-acetyl-L-gamma-glutamyl phosphate(3-) + H+ + NADPH  (cytosol)
   Genes: ERR2230118.contigs.RAST.CDS.1980
   MetaNetX MNXR571

3. L-Glutamate 5-Semialdehyde Dehydratase (Spontaneous)
   L-Glutamate 5-semialdehyde => 1-Pyrroline-5-carboxylate + H2O + H+  (cytosol)
   Rhea 28237; KEGG R03314; MetaNetX MNXR99897

4. ornithine carbamoyltransferase, EC 2.1.3.3
   Carbamoyl phosphate + Ornithine <=> L-citrulline + H+ + phosphate  (cytosol)
   Genes: ERR2230118.contigs.RAST.CDS.574
   MetaNetX MNXR51003

Genes: ERR2230118.contigs.RAST.CDS.1978, ERR2230118.contigs.RAST.CDS.1980, ERR2230118.contigs.RAST.CDS.574